MetaCyc:tetrahydrofolate biosynthesis II in an organism or community that the file does not name
Subsystem of Model Exported from COBRA Toolbox (emilpaulitz/PCM), a genome-scale metabolic model of an organism or community that the file does not name. It holds 3 reactions and 5 genes.

1. chorismate:L-glutamine aminotransferase; 2.6.1.85
   Glutamine + H+, proton + Chorismate + 10.8875 prot_G00408 => Glutamate + 4-Amino-4-deoxychorismate  (chloroplast)
   Genes: ATAre_6_2G27940

2. 4-amino-4-deoxychorismate pyruvate-lyase; 4.1.3.38
   4-Amino-4-deoxychorismate + 0.630835 prot_A0A1I9LMN9 + 0.561127 prot_G00586 + 0.242813 prot_G01554 => Pyruvate + H+, proton + 4-Aminobenzoate; p-ABA  (chloroplast)
   Genes: At3g55870 and ATAre_6_2G28600 and ATAre_6_5G56050

3. 4-amino-4-deoxychorismate pyruvate-lyase; 4.1.3.38
   4-Amino-4-deoxychorismate + 0.561127 prot_G00586 + 0.532225 prot_G01244 + 0.242813 prot_G01554 => Pyruvate + H+, proton + 4-Aminobenzoate; p-ABA  (chloroplast)
   Genes: ATAre_6_2G28600 and ATAre_6_5G14470 and ATAre_6_5G56050